1226753.6 (emmamglass/ProbioticsAndWomensHealth): genome-scale metabolic model of Mycolicibacterium mucogenicum DSM 44124
File 1226753.6.sbml in the GitHub repository emmamglass/ProbioticsAndWomensHealth.

The model has 1628 reactions, 1729 metabolites and 2110 genes. Metabolites by compartment: cytosol 1676, extracellular 53.
The model file names no subsystems; reactions are grouped by the subsystem or pathway that their identifiers have in BiGG, VMH, KEGG or MetaCyc, so a group may be only a fragment of its pathway.

Subsystems (reactions, genes):
- Reactions with no subsystem: 125, 285
- Purine metabolism: 93, 152
- Pyrimidine metabolism: 70, 70
- Exchange and demand reactions: 54, 0
- Porphyrin and chlorophyll metabolism: 50, 68
- Transport: 44, 0
- Fatty acid biosynthesis: 43, 92
- Arginine and proline metabolism: 38, 72
- Glycine, serine and threonine metabolism: 37, 67
- Tyrosine metabolism: 34, 44
- Phenylalanine metabolism: 32, 115
- Glycolysis / Gluconeogenesis: 30, 99
- Metabolism of xenobiotics by cytochrome P450: 30, 30
- Ubiquinone and other terpenoid-quinone biosynthesis: 29, 65
- Fatty acid elongation: 25, 61
- Cysteine and methionine metabolism: 25, 42
- Nicotinate and nicotinamide metabolism: 23, 30
- Alanine, aspartate and glutamate metabolism: 23, 52
- Glycerophospholipid metabolism: 23, 23
- Steroid hormone biosynthesis: 23, 17
- Valine, leucine and isoleucine degradation: 22, 118
- Tryptophan metabolism: 20, 42
- Benzoate degradation: 19, 67
- Pentose phosphate pathway: 19, 35
- Histidine metabolism: 18, 42
- Phenylalanine, tyrosine and tryptophan biosynthesis: 17, 29
- Valine, leucine and isoleucine biosynthesis: 17, 17
- Pyruvate metabolism: 16, 48
- Starch and sucrose metabolism: 16, 28
- Methane metabolism: 16, 47
- Chlorocyclohexane and chlorobenzene degradation: 15, 21
- Fructose and mannose metabolism: 15, 20
- Glyoxylate and dicarboxylate metabolism: 14, 46
- One carbon pool by folate: 14, 17
- Amino sugar and nucleotide sugar metabolism: 14, 22
- Folate biosynthesis: 13, 18
- Aminobenzoate degradation: 13, 30
- Glutathione metabolism: 13, 19
- Pantothenate and CoA biosynthesis: 13, 23
- Fatty Acid Degradation: 12, 150
- Lysine biosynthesis: 12, 31
- Citrate cycle (TCA cycle): 12, 23
- Terpenoid backbone biosynthesis: 12, 12
- Xylene degradation: 12, 9
- Vitamin B6 metabolism: 12, 8
- Sulfur metabolism: 11, 37
- Drug metabolism - other enzymes: 11, 13
- Riboflavin metabolism: 11, 17
- Steroid biosynthesis: 11, 3
- Drug metabolism - cytochrome P450: 10, 32
- Limonene and pinene degradation: 10, 69
- beta-Alanine metabolism: 9, 93
- Steroid degradation: 9, 43
- Selenocompound metabolism: 9, 30
- Chloroalkane and chloroalkene degradation: 9, 48
- Primary bile acid biosynthesis: 9, 6
- Glycerolipid metabolism: 8, 53
- alpha-Linolenic acid metabolism: 8, 12
- Geraniol degradation: 8, 44
- Fluorobenzoate degradation: 8, 12
- Butanoate metabolism: 8, 22
- Nitrogen metabolism: 8, 24
- Thiamine metabolism: 8, 11
- Propanoate metabolism: 7, 13
- Streptomycin biosynthesis: 7, 14
- Biosynthesis of 12-, 14- and 16-membered macrolides: 7, 4
- Pentose and glucuronate interconversions: 7, 23
- Taurine and hypotaurine metabolism: 7, 8
- Caprolactam degradation: 6, 45
- Lysine degradation: 6, 15
- Biotin metabolism: 6, 10
- Tetracycline biosynthesis: 6, 4
- Styrene degradation: 6, 15
- Peptidoglycan biosynthesis: 6, 13
- Sesquiterpenoid and triterpenoid biosynthesis: 6, 4
- Glucosinolate biosynthesis: 6, 2
- Galactose metabolism: 5, 24
- Biosynthesis of type II polyketide products: 5, 5
- Ascorbate and aldarate metabolism: 5, 18
- Biosynthesis of unsaturated fatty acids: 5, 41
- Toluene degradation: 5, 11
- Naphthalene degradation: 5, 30
- C5-Branched dibasic acid metabolism: 5, 10
- Polycyclic aromatic hydrocarbon degradation: 5, 8
- Arachidonic acid metabolism: 5, 2
- Tropane, piperidine and pyridine alkaloid biosynthesis: 5, 5
- Monoterpenoid biosynthesis: 4, 12
- Penicillin and cephalosporin biosynthesis: 4, 10
- Cyanoamino acid metabolism: 4, 6
- Carotenoid biosynthesis: 4, 3
- Nitrotoluene degradation: 4, 4
- fatty acid beta-oxidation II (peroxisome): 3, 53
- Synthesis and degradation of ketone bodies: 3, 5
- Retinol metabolism: 3, 30
- D-Alanine metabolism: 3, 7
- Carbon fixation pathways in prokaryotes: 3, 4
- Biosynthesis of ansamycins: 3, 10
- Carbon fixation in photosynthetic organisms: 3, 8
- Sphingolipid metabolism: 3, 9
- phytyl diphosphate biosynthesis: 3, 4
- Bisphenol degradation: 2, 5
- Phenylpropanoid biosynthesis: 2, 6
- D-Arginine and D-ornithine metabolism: 2, 6
- molybdenum cofactor biosynthesis: 2, 8
- Puromycin biosynthesis: 2, 2
- D-Glutamine and D-glutamate metabolism: 2, 3
- N-Glycan biosynthesis: 2, 4
- Aminoacyl-tRNA biosynthesis: 2, 4
- Inositol phosphate metabolism: 2, 2
- Phosphonate and phosphinate metabolism: 2, 2
- Lipopolysaccharide biosynthesis: 2, 2
- Butirosin and neomycin biosynthesis: 2, 2
- pyruvate fermentation to acetate and lactate I: 1, 13
- Ethylbenzene degradation: 1, 8
- acetyl-CoA fermentation to butanoate II: 1, 1
- beta-alanine biosynthesis II: 1, 7
- superpathway of cytosolic glycolysis (plants), pyruvate dehydrogenase and TCA cycle: 1, 7
- unsaturated, even numbered fatty acid beta-oxidation: 1, 28
- citrate lyase activation: 1, 1
- superpathway of seleno-compound metabolism: 1, 4
- Clavulanic acid biosynthesis: 1, 1
- cyanate degradation: 1, 4
- S-methyl-5'-thioadenosine degradation III: 1, 2
- methanol oxidation to carbon dioxide: 1, 3
- Dioxin degradation: 1, 3
- phenazine-1-carboxylate biosynthesis: 1, 1
- lactose degradation II: 1, 2
- Biosynthesis of vancomycin group antibiotics: 1, 1
- bile acid 7alpha-dehydroxylation: 1, 2
- nylon-6 oligomer degradation: 1, 1
- superpathway of (Kdo)2-lipid A biosynthesis: 1, 2
- Ether lipid metabolism: 1, 1
- Biosynthesis of siderophore group nonribosomal peptides: 1, 1
- glycerol degradation V: 1, 1
- L-lysine degradation VI: 1, 1
- 4-hydroxyphenylacetate degradation: 1, 1
- Lipoic acid metabolism: 1, 1
- enterobacterial common antigen biosynthesis: 1, 1
- type IV lipoteichoic acid biosynthesis (S. pneumoniae): 1, 0
- superpathway of phospholipid biosynthesis I (bacteria): 1, 0
- L-methionine biosynthesis IV (archaea): 1, 0
- nitrite-dependent anaerobic methane oxidation: 1, 0
- iron reduction and absorption: 1, 0
- nitrate reduction I (denitrification): 1, 0

Biomass reaction Biomass Reaction: 0.4 Protein biosynthesis + 0.15 RNA transcription + 0.05 DNA replication + 0.05 Lipid + 0.2 Cofactor Pool + 20 H2O + 20 ATP => Biomass + 20 ADP + 20 Phosphate